One subsystem of M4_S151.asm1 (Gibbons-Lab/2023_cdiff_venturelli), a genome-scale metabolic model of an organism or community that the file does not name: 10 reactions and 10 genes.
The model file names no subsystems; reactions are grouped by the subsystem or pathway that their identifiers have in BiGG, VMH, KEGG or MetaCyc, so a group may be only a fragment of its pathway.

1. A6PAG
   ATP + D-Galactose => ADP + D-Galactose 6-phosphate + H+  (cytosol)
   Genes: M4_S151_k141_76_167

2. A6PAG2
   ATP + Beta D-Galactose => ADP + D-Galactose 6-phosphate + H+  (cytosol)
   Genes: M4_S151_k141_76_167

3. ABFPT2
   ATP + Beta-D-fructose => ADP + D-Fructose 6-phosphate + H+  (cytosol)

4. CD6P
   CTP + D-Fructose 6-phosphate => CDP + D-Fructose 1,6-bisphosphate + H+  (cytosol)
   Genes: M4_S151_k141_34_186 or M4_S151_k141_35_6

5. ID6P
   D-Fructose 6-phosphate + ITP => D-Fructose 1,6-bisphosphate + H+ + IDP  (cytosol)
   Genes: M4_S151_k141_34_186 or M4_S151_k141_35_6

6. UTP:D-fructose-6-phosphate 1-phosphotransferase EC:2.7.1.11
   D-Fructose 6-phosphate + UTP => D-Fructose 1,6-bisphosphate + H+ + UDP  (cytosol)
   Genes: M4_S151_k141_34_186 or M4_S151_k141_35_6

7. DGAK
   Alpha D-glucose => D-Fructose  (cytosol)
   Genes: M4_S151_k141_53_10

8. D Fructose 1 phosphate D glyceraldehyde 3 phosphate lyase, EC 4.1.2.13
   D-Fructose 1-phosphate <=> Dihydroxyacetone phosphate + D-Glyceraldehyde  (cytosol)
   Genes: M4_S151_k141_35_32 or M4_S151_k141_63_56

9. Mannose 1 phosphate guanylyltransferase, EC 2.7.7.13
   GTP + H+ + D-Mannose 1-phosphate => GDP-D-mannose + Diphosphate  (cytosol)
   Genes: M4_S151_k141_16_8

10. D sorbitol dehydrogenase  D fructose producing, EC 1.1.1.14, 1.1.1.15
   Nicotinamide adenine dinucleotide + D-Sorbitol => D-Fructose + H+ + Nicotinamide adenine dinucleotide - reduced  (cytosol)
   Genes: M4_S151_k141_53_208 or M4_S151_k141_53_405 or M4_S151_k141_63_123

Subsystem: Fructose and mannose metabolism